A KEGG organism pathway
Organism: Stutzerimonas stutzeri DSM 10701 (Prokaryotes > Bacteria > other Gammaproteobacteria > Stutzerimonas)
Derived from the reference map by orthology, which does not show that the pathway is active here.

Reaction sequence 1
1) Acetyl-CoA + Oxaloacetate <=> Citrate. Citrate + CoA <=> Acetyl-CoA + H2O + Oxaloacetate (R00351, EC 2.3.3.1, 2.3.3.5). Catalysed by citrate synthase: gltA (PSJM300_13445); 2-methylcitrate synthase: PSJM300_11015.
2) Citrate <=> Isocitrate. Citrate <=> cis-Aconitate + H2O (R01325, EC 4.2.1.3). Catalysed by aconitate hydratase 2 / 2-methylisocitrate dehydratase: PSJM300_10960; aconitate hydratase A / 2-methylisocitrate dehydratase: PSJM300_11965. Then: Isocitrate <=> cis-Aconitate + H2O (R01900, EC 4.2.1.3). Catalysed by aconitate hydratase 2 / 2-methylisocitrate dehydratase: PSJM300_10960; aconitate hydratase A / 2-methylisocitrate dehydratase: PSJM300_11965. Alternatively: Citrate <=> Isocitrate (R01324, EC 4.2.1.3). Catalysed by aconitate hydratase 2 / 2-methylisocitrate dehydratase: PSJM300_10960; aconitate hydratase A / 2-methylisocitrate dehydratase: PSJM300_11965.
3) Isocitrate => 2-Oxoglutarate. Isocitrate + NADP+ <=> Oxalosuccinate + NADPH + H+ (R01899, EC 1.1.1.42). Catalysed by isocitrate dehydrogenase: PSJM300_11880, PSJM300_11885. Then: Oxalosuccinate <=> 2-Oxoglutarate + CO2 (R00268, EC 1.1.1.42). Catalysed by isocitrate dehydrogenase: PSJM300_11880, PSJM300_11885. Alternatively: Isocitrate + NADP+ <=> 2-Oxoglutarate + CO2 + NADPH + H+ (R00267, EC 1.1.1.42). Catalysed by isocitrate dehydrogenase: PSJM300_11880, PSJM300_11885.
4) 2-Oxoglutarate + Enzyme N6-(lipoyl)lysine => [Dihydrolipoyllysine-residue succinyltransferase] S-succinyldihydrolipoyllysine. 2-Oxoglutarate + Thiamin diphosphate <=> 3-Carboxy-1-hydroxypropyl-ThPP + CO2 (R00621, EC 1.2.4.2). Catalysed by 2-oxoglutarate dehydrogenase E1 component: sucA (PSJM300_13470). Then: 3-Carboxy-1-hydroxypropyl-ThPP + Enzyme N6-(lipoyl)lysine <=> [Dihydrolipoyllysine-residue succinyltransferase] S-succinyldihydrolipoyllysine + Thiamin diphosphate (R03316, EC 1.2.4.2). Catalysed by 2-oxoglutarate dehydrogenase E1 component: sucA. Alternatively: 2-Oxoglutarate + Enzyme N6-(lipoyl)lysine <=> [Dihydrolipoyllysine-residue succinyltransferase] S-succinyldihydrolipoyllysine + CO2 (R01700, EC 1.2.4.2). Catalysed by 2-oxoglutarate dehydrogenase E1 component: sucA.
5) [Dihydrolipoyllysine-residue succinyltransferase] S-succinyldihydrolipoyllysine <=> Succinyl-CoA + Enzyme N6-(dihydrolipoyl)lysine. Succinyl-CoA + Enzyme N6-(dihydrolipoyl)lysine <=> CoA + [Dihydrolipoyllysine-residue succinyltransferase] S-succinyldihydrolipoyllysine (R02570, EC 2.3.1.61). Catalysed by 2-oxoglutarate dehydrogenase E2 component (dihydrolipoamide succinyltransferase): PSJM300_13475.
6) Enzyme N6-(dihydrolipoyl)lysine <=> Enzyme N6-(lipoyl)lysine. Enzyme N6-(dihydrolipoyl)lysine + NAD+ <=> Enzyme N6-(lipoyl)lysine + NADH + H+ (R07618, EC 1.8.1.4). Catalysed by dihydrolipoyl dehydrogenase: PSJM300_13480.
7) Succinyl-CoA <=> Succinate. ATP + Succinate + CoA <=> ADP + Orthophosphate + Succinyl-CoA (R00405, EC 6.2.1.5). Catalysed by succinyl-CoA synthetase alpha subunit: PSJM300_13490; succinyl-CoA synthetase beta subunit: sucC (PSJM300_13485). Alternatively: Succinyl-CoA + Acetate <=> Acetyl-CoA + Succinate (R10343, EC 2.8.3.18). Catalysed by succinyl-CoA:acetate CoA-transferase: PSJM300_07230.
8) Succinate <=> Fumarate. Quinone + Succinate <=> Hydroquinone + Fumarate (R02164, EC 1.3.5.1). Catalysed by succinate dehydrogenase flavoprotein subunit: sdhA (PSJM300_13460); succinate dehydrogenase iron-sulfur subunit: sdhB (PSJM300_13465), sdhB (PSJM300_18405); succinate dehydrogenase cytochrome b subunit: PSJM300_13450; succinate dehydrogenase membrane anchor subunit: PSJM300_13455.
9) Fumarate <=> (S)-Malate. (S)-Malate <=> Fumarate + H2O (R01082, EC 4.2.1.2). Catalysed by fumarate hydratase, class I: PSJM300_04365; fumarate hydratase, class II: PSJM300_06550.
10) (S)-Malate => Oxaloacetate. (S)-Malate + Quinone <=> Oxaloacetate + Hydroquinone (R00361, EC 1.1.5.4). Catalysed by malate dehydrogenase (quinone): PSJM300_15155.

Reaction sequence 2
1) Pyruvate + Thiamin diphosphate => 2-(alpha-Hydroxyethyl)thiamine diphosphate. Pyruvate + Thiamin diphosphate <=> 2-(alpha-Hydroxyethyl)thiamine diphosphate + CO2 (R00014, EC 1.2.4.1). Catalysed by pyruvate dehydrogenase E1 component: aceE (PSJM300_02125).
2) 2-(alpha-Hydroxyethyl)thiamine diphosphate + Enzyme N6-(lipoyl)lysine <=> [Dihydrolipoyllysine-residue acetyltransferase] S-acetyldihydrolipoyllysine + Thiamin diphosphate (R03270, EC 1.2.4.1). Catalysed by pyruvate dehydrogenase E1 component: aceE.
3) [Dihydrolipoyllysine-residue acetyltransferase] S-acetyldihydrolipoyllysine <=> Acetyl-CoA + Enzyme N6-(dihydrolipoyl)lysine. Acetyl-CoA + Enzyme N6-(dihydrolipoyl)lysine <=> CoA + [Dihydrolipoyllysine-residue acetyltransferase] S-acetyldihydrolipoyllysine (R02569, EC 2.3.1.12). Catalysed by pyruvate dehydrogenase E2 component (dihydrolipoyllysine-residue acetyltransferase): aceF (PSJM300_02120).
- Alternative to steps 1-3: Pyruvate => Acetyl-CoA. Pyruvate + CoA + NAD+ <=> Acetyl-CoA + CO2 + NADH + H+ (R00209, EC 1.2.1.104). Catalysed by pyruvate dehydrogenase E1 component: aceE; dihydrolipoyl dehydrogenase: PSJM300_13480; pyruvate dehydrogenase E2 component (dihydrolipoyllysine-residue acetyltransferase): aceF.
4) Enzyme N6-(dihydrolipoyl)lysine <=> Enzyme N6-(lipoyl)lysine. Reaction R07618 (PSJM300_13480), as in step 6 of reaction sequence 1.

Further reactions
- Oxaloacetate => Phosphoenolpyruvate. ATP + Oxaloacetate <=> ADP + Phosphoenolpyruvate + CO2 (R00341, EC 4.1.1.49). Catalysed by phosphoenolpyruvate carboxykinase (ATP): PSJM300_18430.
- Pyruvate => Oxaloacetate. ATP + Pyruvate + HCO3- <=> ADP + Orthophosphate + Oxaloacetate (R00344, EC 6.4.1.1). Catalysed by pyruvate carboxylase subunit A: PSJM300_01275; pyruvate carboxylase subunit B: PSJM300_01280.

The pathway described above: Citrate cycle (TCA cycle) - Stutzerimonas stutzeri DSM 10701
KEGG pathway psj00020
Class: Metabolism > Carbohydrate metabolism

Modules complete in this genome
- Citrate cycle, first carbon oxidation, oxaloacetate => 2-oxoglutarate (M00010)
- Citrate cycle, second carbon oxidation, 2-oxoglutarate => oxaloacetate (M00011)
- Gluconeogenesis, oxaloacetate => fructose-6P (M00003)
- Citrate cycle (TCA cycle, Krebs cycle) (M00009)
- Pyruvate oxidation, pyruvate => acetyl-CoA (M00307)
- Methylcitrate cycle (M00982)
